Fatty acid biosynthesis in Scheffersomyces stipitis
Subsystem of all_models_refined (auz107/DS_Lab), a genome-scale metabolic model of Scheffersomyces stipitis. It holds 83 reactions and 17 genes.

reaction | equation | compartment | EC | gene rule | PMID
r923: (3R)-3-Hydroxybutanoyl-[acyl-carrier-protein] hydro-lyase | (3R)-3-Hydroxybutanoyl-[acyl-carrier protein]_C4H7O2SR -> H2O_H2O + But-2-enoyl-[acyl-carrier protein]_C4H5OSR | several | - | PICST_80966 and PICST_85125 | -
r216: Butyryl-[acyl-carrier protein]:malonyl-CoA | NADP+_C21H29N7O17P3 + Butyryl-[acp]_C4H7OSR <-> H+_H + NADPH_C21H30N7O17P3 + But-2-enoyl-[acyl-carrier protein]_C4H5OSR | several | - | PICST_39084 or PICST_34892 or PICST_53084 | -
r12: (3R)-3-Hydroxybutanoyl-[acyl-carrier protein]:NADP+ oxidoreductase | NADP+_C21H29N7O17P3 + (3R)-3-Hydroxybutanoyl-[acyl-carrier protein]_C4H7O2SR <-> H+_H + NADPH_C21H30N7O17P3 + Acetoacetyl-[acp]_C4H5O2SR | several | - | (PICST_80966 and PICST_85125) or (PICST_32277) | -
r13: (3R)-3-Hydroxyoctanoyl-[acyl-carrier-protein]:NADP+ oxidoreductase | NADP+_C21H29N7O17P3 + (3R)-3-Hydroxyoctanoyl-[acyl-carrier protein]_C8H15O2SR <-> H+_H + NADPH_C21H30N7O17P3 + 3-Oxooctanoyl-[acp]_C8H13O2SR | several | - | (PICST_80966 and PICST_85125) or (PICST_32277) | -
r14: (3R)-3-Hydroxydecanoyl-[acyl-carrier-protein]:NADP+ oxidoreductase | NADP+_C21H29N7O17P3 + (3R)-3-Hydroxydecanoyl-[acyl-carrier protein]_C10H19O2SR <-> NADPH_C21H30N7O17P3 + 3-Oxodecanoyl-[acp]_C10H17O2SR | several | - | (PICST_80966 and PICST_85125) or (PICST_32277) | -
r15: (3R)-3-Hydroxydodecanoyl-[acyl-carrier-protein]:NADP+ oxidoreductase | NADP+_C21H29N7O17P3 + (R)-3-Hydroxydodecanoyl-[acp]_C12H23O2SR <-> H+_H + NADPH_C21H30N7O17P3 + 3-Oxododecanoyl-[acp]_C12H21O2SR | several | - | (PICST_80966 and PICST_85125) or (PICST_32277) | -
r16: (3R)-3-Hydroxytetradecanoyl-[acyl-carrier-protein]:NADP+ | NADP+_C21H29N7O17P3 + (3R)-3-Hydroxytetradecanoyl-[acyl-carrier protein]_C14H27O2SR <-> H+_H + NADPH_C21H30N7O17P3 + 3-Oxotetradecanoyl-[acp]_C14H25O2SR | several | - | (PICST_80966 and PICST_85125) or (PICST_32277) | -
r17: (3R)-3-Hydroxypalmitoyl-[acyl-carrier-protein]:NADP+ oxidoreductase | NADP+_C21H29N7O17P3 + (3R)-3-Hydroxypalmitoyl-[acyl-carrier protein]_C16H31O2SR <-> H+_H + NADPH_C21H30N7O17P3 + 3-Oxohexadecanoyl-[acp]_C16H29O2SR | several | - | (PICST_80966 and PICST_85125) or (PICST_32277) | -
r18: 3-oxoacyl-[acyl-carrier-protein] reductase | H+_H + NADPH_C21H30N7O17P3 + 3-Oxostearoyl-[acp]_C18H33O2SR <-> NADP+_C21H29N7O17P3 + 3-Hydroxyoctadecanoyl-[acp]_C18H35O2SR | several | - | (PICST_80966 and PICST_85125) or (PICST_32277) | -
r27: (3R)-3-Hydroxyhexanoyl-[acyl-carrier-protein]:NADP+ oxidoreductase | NADP+_C21H29N7O17P3 + (R)-3-Hydroxyhexanoyl-[acp]_C6H11O2SR <-> H+_H + NADPH_C21H30N7O17P3 + 3-Oxohexanoyl-[acp]_C6H9O2SR | several | - | (PICST_80966 and PICST_85125) or (PICST_32277) | -
r201: Hexanoyl-[acyl-carrier protein]:malonyl-CoA | NADP+_C21H29N7O17P3 + Hexanoyl-[acp]_C6H11OSR <-> H+_H + NADPH_C21H30N7O17P3 + trans-Hex-2-enoyl-[acp]_C6H9OSR | several | - | PICST_80966 and PICST_85125 | -
r202: Octanoyl-[acyl-carrier protein]:malonyl-CoA | NADP+_C21H29N7O17P3 + Octanoyl-[acp]_C8H15OSR <-> H+_H + NADPH_C21H30N7O17P3 + trans-Oct-2-enoyl-[acp]_C8H13OSR | several | - | PICST_80966 and PICST_85125 | -
r203: Decanoyl-[acyl-carrier protein]:malonyl-CoA | NADP+_C21H29N7O17P3 + Decanoyl-[acp]_C10H19OSR <-> H+_H + NADPH_C21H30N7O17P3 + trans-Dec-2-enoyl-[acp]_C10H17OSR | several | - | PICST_80966 and PICST_85125 | -
r204: Dodecanoyl-[acyl-carrier protein]:malonyl-CoA | NADP+_C21H29N7O17P3 + Dodecanoyl-[acyl-carrier protein]_C12H23OSR <-> H+_H + NADPH_C21H30N7O17P3 + trans-Dodec-2-enoyl-[acp]_C12H21OSR | several | - | PICST_80966 and PICST_85125 | -
r205: Tetradecanoyl-[acyl-carrier protein]:malonyl-CoA | NADP+_C21H29N7O17P3 + Tetradecanoyl-[acp]_C14H27OSR <-> H+_H + NADPH_C21H30N7O17P3 + trans-Tetradec-2-enoyl-[acp]_C14H25OSR | several | - | PICST_80966 and PICST_85125 | -
r206: Hexadecanoyl-[acyl-carrier protein]:malonyl-CoA | NADP+_C21H29N7O17P3 + Hexadecanoyl-[acp]_C16H31OSR <-> H+_H + NADPH_C21H30N7O17P3 + trans-Hexadec-2-enoyl-[acp]_C16H29OSR | several | - | PICST_80966 and PICST_85125 | -
r207: Oxidoreductases | H+_H + NADPH_C21H30N7O17P3 + (2E)-Octadecenoyl-[acp]_C18H33OSR <-> NADP+_C21H29N7O17P3 + Octadecanoyl-[acyl-carrier protein]_C18H35OSR | several | - | PICST_80966 and PICST_85125 | -
r697: oleoyl-[acyl-carrier-protein] hydrolase | H2O_H2O + Octadecanoyl-[acyl-carrier protein]_C18H35OSR -> Acyl-carrier protein_HSR + Octadecanoic acid_C18H36O2 | several | - | PICST_80966 or PICST_85125 | -
r395: acetyl-CoA:[acyl-carrier-protein] S-acetyltransferase | Acetyl-CoA_C23H38N7O17P3S + Acyl-carrier protein_HSR -> CoA_C21H36N7O16P3S + Acetyl-[acyl-carrier protein]_C2H3OSR | several | - | PICST_80966 and PICST_85125 | -
r400: Acyl-[acyl-carrier-protein]:malonyl-[acyl-carrier-protein] | Acetyl-[acyl-carrier protein]_C2H3OSR + Malonyl-[acyl-carrier protein]_C3H3O3SR -> CO2_CO2 + Acyl-carrier protein_HSR + Acetoacetyl-[acp]_C4H5O2SR | several | - | PICST_80966 and PICST_85125 | -
r397: Malonyl-CoA:[acyl-carrier-protein] S-malonyltransferase | Malonyl-CoA_C24H38N7O19P3S + Acyl-carrier protein_HSR <-> CoA_C21H36N7O16P3S + Malonyl-[acyl-carrier protein]_C3H3O3SR | several | - | PICST_80966 and PICST_85125 | -
r401: butyryl-[acyl-carrier protein]:malonyl-[acyl-carrier-protein] | Malonyl-[acyl-carrier protein]_C3H3O3SR + Butyryl-[acp]_C4H7OSR -> CO2_CO2 + Acyl-carrier protein_HSR + 3-Oxohexanoyl-[acp]_C6H9O2SR | several | - | PICST_80966 and PICST_85125 | -
r696: tetradecanoyl-[acyl-carrier-protein] hydrolase | H2O_H2O + Tetradecanoyl-[acp]_C14H27OSR <-> Acyl-carrier protein_HSR + Tetradecanoic acid_C14H28O2 | several | - | PICST_80966 or PICST_85125 | -
r402: hexanoyl-[acyl-carrier protein]:malonyl-[acyl-carrier-protein] | Malonyl-[acyl-carrier protein]_C3H3O3SR + Hexanoyl-[acp]_C6H11OSR -> CO2_CO2 + Acyl-carrier protein_HSR + 3-Oxooctanoyl-[acp]_C8H13O2SR | several | - | PICST_80966 and PICST_85125 | -
r403: Octanoyl-[acyl-carrier protein]:malonyl-[acyl-carrier-protein] | Malonyl-[acyl-carrier protein]_C3H3O3SR + Octanoyl-[acp]_C8H15OSR -> CO2_CO2 + Acyl-carrier protein_HSR + 3-Oxodecanoyl-[acp]_C10H17O2SR | several | - | PICST_80966 and PICST_85125 | -
r404: Decanoyl-[acyl-carrier protein]:malonyl-[acyl-carrier-protein] | Malonyl-[acyl-carrier protein]_C3H3O3SR + Decanoyl-[acp]_C10H19OSR -> CO2_CO2 + Acyl-carrier protein_HSR + 3-Oxododecanoyl-[acp]_C12H21O2SR | several | - | PICST_80966 and PICST_85125 | -
r405: dodecanoyl-[acyl-carrier-protein]:malonyl-[acyl-carrier-protein] | Malonyl-[acyl-carrier protein]_C3H3O3SR + Dodecanoyl-[acyl-carrier protein]_C12H23OSR -> CO2_CO2 + Acyl-carrier protein_HSR + 3-Oxotetradecanoyl-[acp]_C14H25O2SR | several | - | PICST_80966 and PICST_85125 | -
r406: Tetradecanoyl-[acyl-carrier protein]:malonyl-[acyl-carrier-protein] | Malonyl-[acyl-carrier protein]_C3H3O3SR + Tetradecanoyl-[acp]_C14H27OSR -> CO2_CO2 + Acyl-carrier protein_HSR + 3-Oxohexadecanoyl-[acp]_C16H29O2SR | several | - | PICST_80966 and PICST_85125 | -
r407: acyl-[acyl-carrier-protein]:malonyl-[acyl-carrier-protein] | Malonyl-[acyl-carrier protein]_C3H3O3SR + Hexadecanoyl-[acp]_C16H31OSR -> CO2_CO2 + Acyl-carrier protein_HSR + 3-Oxostearoyl-[acp]_C18H33O2SR | several | - | PICST_80966 and PICST_85125 | -
r1043: Palmitate:CoA ligase (AMP-forming) | ATP_C10H16N5O13P3 + CoA_C21H36N7O16P3S + Hexadecanoic acid_C16H32O2 -> Diphosphate_P2H4O7 + AMP_C10H14N5O7P + Palmitoyl-CoA_C37H66N7O17P3S | several | - | PICST_35069 or PICST_65071 or PICST_55002 or PICST_58181 or PICST_89450 or PICST_78107 | -
r703: Palmitoyl-acp hydrolase | H2O_H2O + Palmitoyl-CoA_C37H66N7O17P3S -> CoA_C21H36N7O16P3S + Hexadecanoic acid_C16H32O2 | several | - | PICST_83712 | -
r1044: Palmitate:CoA ligase (AMP-forming) | ATP_C10H16N5O13P3 + CoA_C21H36N7O16P3S + Octadecanoic acid_C18H36O2 -> Diphosphate_P2H4O7 + AMP_C10H14N5O7P + Octadecanoyl-CoA | several | - | PICST_35069 or PICST_65071 or PICST_55002 or PICST_58181 or PICST_89450 or PICST_78107 | -
r930: Lyases | 3-Hydroxyoctadecanoyl-[acp]_C18H35O2SR -> H2O_H2O + (2E)-Octadecenoyl-[acp]_C18H33OSR | several | - | PICST_80966 and PICST_85125 | -
r413: Dodecanoyl-[acyl-carrier-protein] hydrolase | H2O_H2O + Dodecanoyl-[acyl-carrier protein]_C12H23OSR -> Acyl-carrier protein_HSR + Dodecanoic acid_C12H24O2 | several | - | PICST_80966 and PICST_85125 | -
r414: Oleoyl-[acyl-carrier protein] hydrolase | H2O_H2O + Hexadecanoyl-[acp]_C16H31OSR -> Hexadecanoic acid_C16H32O2 + Acyl-carrier protein_HSR | several | - | PICST_80966 and PICST_85125 | -
r924: (3R)-3-Hydroxybutanoyl-[acyl-carrier-protein] hydro-lyase | (R)-3-Hydroxyhexanoyl-[acp]_C6H11O2SR -> H2O_H2O + trans-Hex-2-enoyl-[acp]_C6H9OSR | several | - | PICST_80966 and PICST_85125 | -
r925: (3R)-3-Hydroxybutanoyl-[acyl-carrier-protein] hydro-lyase | (3R)-3-Hydroxyoctanoyl-[acyl-carrier protein]_C8H15O2SR -> H2O_H2O + trans-Oct-2-enoyl-[acp]_C8H13OSR | several | - | PICST_80966 and PICST_85125 | -
r926: (3R)-3-Hydroxybutanoyl-[acyl-carrier-protein] hydro-lyase | (3R)-3-Hydroxydecanoyl-[acyl-carrier protein]_C10H19O2SR -> H2O_H2O + trans-Dec-2-enoyl-[acp]_C10H17OSR | several | - | PICST_80966 and PICST_85125 | -
r927: (3R)-3-Hydroxybutanoyl-[acyl-carrier-protein] hydro-lyase | (R)-3-Hydroxydodecanoyl-[acp]_C12H23O2SR -> H2O_H2O + trans-Dodec-2-enoyl-[acp]_C12H21OSR | several | - | PICST_80966 and PICST_85125 | -
r928: (3R)-3-Hydroxypalmitoyl-[acyl-carrier-protein] hydro-lyase | (3R)-3-Hydroxytetradecanoyl-[acyl-carrier protein]_C14H27O2SR -> H2O_H2O + trans-Tetradec-2-enoyl-[acp]_C14H25OSR | several | - | PICST_80966 and PICST_85125 | -
r929: (3R)-3-Hydroxypalmitoyl-[acyl-carrier-protein] hydro-lyase | (3R)-3-Hydroxypalmitoyl-[acyl-carrier protein]_C16H31O2SR -> H2O_H2O + trans-Hexadec-2-enoyl-[acp]_C16H29OSR | several | - | PICST_80966 and PICST_85125 | -
r931: (3R)-3-Hydroxybutanoyl-[acyl-carrier-protein] hydro-lyase | (3R)-3-Hydroxybutanoyl-[acyl-carrier protein]_C4H7O2SR -> H2O_H2O + But-2-enoyl-[acyl-carrier protein]_C4H5OSR | several | - | - | -
r208: Butyryl-[acyl-carrier protein]:malonyl-CoA | NADP+_C21H29N7O17P3 + Butyryl-[acp]_C4H7OSR <-> H+_H + NADPH_C21H30N7O17P3 + But-2-enoyl-[acyl-carrier protein]_C4H5OSR | several | - | PICST_39084 or PICST_34892 or PICST_53084 | -
r19: (3R)-3-Hydroxybutanoyl-[acyl-carrier protein]:NADP+ oxidoreductase | NADP+_C21H29N7O17P3 + (3R)-3-Hydroxybutanoyl-[acyl-carrier protein]_C4H7O2SR <-> H+_H + NADPH_C21H30N7O17P3 + Acetoacetyl-[acp]_C4H5O2SR | several | - | PICST_49034 or PICST_58869 | -
r21: (3R)-3-Hydroxyoctanoyl-[acyl-carrier-protein]:NADP+ oxidoreductase | NADP+_C21H29N7O17P3 + (3R)-3-Hydroxyoctanoyl-[acyl-carrier protein]_C8H15O2SR <-> H+_H + NADPH_C21H30N7O17P3 + 3-Oxooctanoyl-[acp]_C8H13O2SR | several | - | PICST_49034 or PICST_58869 | -
r22: (3R)-3-Hydroxypalmitoyl-[acyl-carrier-protein]:NADP+ oxidoreductase | NADP+_C21H29N7O17P3 + (3R)-3-Hydroxypalmitoyl-[acyl-carrier protein]_C16H31O2SR <-> H+_H + NADPH_C21H30N7O17P3 + 3-Oxohexadecanoyl-[acp]_C16H29O2SR | several | - | PICST_49034 or PICST_58869 | -
r23: (3R)-3-Hydroxytetradecanoyl-[acyl-carrier-protein]:NADP+ | NADP+_C21H29N7O17P3 + (3R)-3-Hydroxytetradecanoyl-[acyl-carrier protein]_C14H27O2SR <-> H+_H + NADPH_C21H30N7O17P3 + 3-Oxotetradecanoyl-[acp]_C14H25O2SR | several | - | PICST_49034 or PICST_58869 | -
r24: (3R)-3-Hydroxyhexanoyl-[acyl-carrier-protein]:NADP+ oxidoreductase | NADP+_C21H29N7O17P3 + (R)-3-Hydroxyhexanoyl-[acp]_C6H11O2SR <-> H+_H + NADPH_C21H30N7O17P3 + 3-Oxohexanoyl-[acp]_C6H9O2SR | several | - | PICST_49034 or PICST_58869 | -
r25: (3R)-3-Hydroxydodecanoyl-[acyl-carrier-protein]:NADP+ oxidoreductase | NADP+_C21H29N7O17P3 + (R)-3-Hydroxydodecanoyl-[acp]_C12H23O2SR <-> H+_H + NADPH_C21H30N7O17P3 + 3-Oxododecanoyl-[acp]_C12H21O2SR | several | - | PICST_49034 or PICST_58869 | -
r26: 3-oxoacyl-[acyl-carrier-protein] reductase | H+_H + NADPH_C21H30N7O17P3 + 3-Oxostearoyl-[acp]_C18H33O2SR <-> NADP+_C21H29N7O17P3 + 3-Hydroxyoctadecanoyl-[acp]_C18H35O2SR | several | - | PICST_49034 or PICST_58869 | -
r942: Lyases | 3-Hydroxyoctadecanoyl-[acp]_C18H35O2SR -> H2O_H2O + (2E)-Octadecenoyl-[acp]_C18H33OSR | several | - | - | -
r215: Oxidoreductases | H+_H + NADPH_C21H30N7O17P3 + (2E)-Octadecenoyl-[acp]_C18H33OSR <-> NADP+_C21H29N7O17P3 + Octadecanoyl-[acyl-carrier protein]_C18H35OSR | several | - | PICST_39084 or PICST_34892 or PICST_53084 | -
r698: oleoyl-[acyl-carrier-protein] hydrolase | H2O_H2O + Octadecanoyl-[acyl-carrier protein]_C18H35OSR -> Acyl-carrier protein_HSR + Octadecanoic acid_C18H36O2 | several | - | PICST_64208 | -
r396: acetyl-CoA:[acyl-carrier-protein] S-acetyltransferase | Acetyl-CoA_C23H38N7O17P3S + Acyl-carrier protein_HSR -> CoA_C21H36N7O16P3S + Acetyl-[acyl-carrier protein]_C2H3OSR | several | - | PICST_80966 and PICST_85125 | -
r360: Acyl-[acyl-carrier-protein]:malonyl-[acyl-carrier-protein] | Malonyl-[acyl-carrier protein]_C3H3O3SR + Acetyl-[acyl-carrier protein]_C2H3OSR -> CO2_CO2 + Acyl-carrier protein_HSR + Acetoacetyl-[acp]_C4H5O2SR | several | - | PICST_64208 | -
r398: Malonyl-CoA:[acyl-carrier-protein] S-malonyltransferase | Malonyl-CoA_C24H38N7O19P3S + Acyl-carrier protein_HSR <-> CoA_C21H36N7O16P3S + Malonyl-[acyl-carrier protein]_C3H3O3SR | several | - | PICST_65214 | -
r361: dodecanoyl-[acyl-carrier-protein]:malonyl-[acyl-carrier-protein] | Malonyl-[acyl-carrier protein]_C3H3O3SR + Dodecanoyl-[acyl-carrier protein]_C12H23OSR -> CO2_CO2 + Acyl-carrier protein_HSR + 3-Oxotetradecanoyl-[acp]_C14H25O2SR | several | - | PICST_64208 | -
r362: butyryl-[acyl-carrier protein]:malonyl-[acyl-carrier-protein] | Malonyl-[acyl-carrier protein]_C3H3O3SR + Butyryl-[acp]_C4H7OSR -> CO2_CO2 + Acyl-carrier protein_HSR + 3-Oxohexanoyl-[acp]_C6H9O2SR | several | - | PICST_64208 | -
r363: hexanoyl-[acyl-carrier protein]:malonyl-[acyl-carrier-protein] | Malonyl-[acyl-carrier protein]_C3H3O3SR + Hexanoyl-[acp]_C6H11OSR -> CO2_CO2 + Acyl-carrier protein_HSR + 3-Oxooctanoyl-[acp]_C8H13O2SR | several | - | PICST_64208 | -
r364: Octanoyl-[acyl-carrier protein]:malonyl-[acyl-carrier-protein] | Malonyl-[acyl-carrier protein]_C3H3O3SR + Octanoyl-[acp]_C8H15OSR -> CO2_CO2 + Acyl-carrier protein_HSR + 3-Oxodecanoyl-[acp]_C10H17O2SR | several | - | PICST_64208 | -
r20: (3R)-3-Hydroxydecanoyl-[acyl-carrier-protein]:NADP+ oxidoreductase | NADP+_C21H29N7O17P3 + (3R)-3-Hydroxydecanoyl-[acyl-carrier protein]_C10H19O2SR <-> NADPH_C21H30N7O17P3 + 3-Oxodecanoyl-[acp]_C10H17O2SR | several | - | PICST_49034 or PICST_58869 | -
r209: Dodecanoyl-[acyl-carrier protein]:malonyl-CoA | NADP+_C21H29N7O17P3 + Dodecanoyl-[acyl-carrier protein]_C12H23OSR <-> H+_H + NADPH_C21H30N7O17P3 + trans-Dodec-2-enoyl-[acp]_C12H21OSR | several | - | PICST_39084 or PICST_34892 or PICST_53084 | -
r210: Hexanoyl-[acyl-carrier protein]:malonyl-CoA | NADP+_C21H29N7O17P3 + Hexanoyl-[acp]_C6H11OSR <-> H+_H + NADPH_C21H30N7O17P3 + trans-Hex-2-enoyl-[acp]_C6H9OSR | several | - | PICST_39084 or PICST_34892 or PICST_53084 | -
r211: Octanoyl-[acyl-carrier protein]:malonyl-CoA | NADP+_C21H29N7O17P3 + Octanoyl-[acp]_C8H15OSR <-> H+_H + NADPH_C21H30N7O17P3 + trans-Oct-2-enoyl-[acp]_C8H13OSR | several | - | PICST_39084 or PICST_34892 or PICST_53084 | -
r212: Decanoyl-[acyl-carrier protein]:malonyl-CoA | NADP+_C21H29N7O17P3 + Decanoyl-[acp]_C10H19OSR <-> H+_H + NADPH_C21H30N7O17P3 + trans-Dec-2-enoyl-[acp]_C10H17OSR | several | - | PICST_39084 or PICST_34892 or PICST_53084 | -
r213: Tetradecanoyl-[acyl-carrier protein]:malonyl-CoA | NADP+_C21H29N7O17P3 + Tetradecanoyl-[acp]_C14H27OSR <-> H+_H + NADPH_C21H30N7O17P3 + trans-Tetradec-2-enoyl-[acp]_C14H25OSR | several | - | PICST_39084 or PICST_34892 or PICST_53084 | -
r214: Hexadecanoyl-[acyl-carrier protein]:malonyl-CoA | NADP+_C21H29N7O17P3 + Hexadecanoyl-[acp]_C16H31OSR <-> H+_H + NADPH_C21H30N7O17P3 + trans-Hexadec-2-enoyl-[acp]_C16H29OSR | several | - | PICST_39084 or PICST_34892 or PICST_53084 | -
r365: Decanoyl-[acyl-carrier protein]:malonyl-[acyl-carrier-protein] | Malonyl-[acyl-carrier protein]_C3H3O3SR + Decanoyl-[acp]_C10H19OSR -> CO2_CO2 + Acyl-carrier protein_HSR + 3-Oxododecanoyl-[acp]_C12H21O2SR | several | - | PICST_64208 | -
r366: Tetradecanoyl-[acyl-carrier protein]:malonyl-[acyl-carrier-protein] | Malonyl-[acyl-carrier protein]_C3H3O3SR + Tetradecanoyl-[acp]_C14H27OSR -> CO2_CO2 + Acyl-carrier protein_HSR + 3-Oxohexadecanoyl-[acp]_C16H29O2SR | several | - | PICST_64208 | -
r367: acyl-[acyl-carrier-protein]:malonyl-[acyl-carrier-protein] | Malonyl-[acyl-carrier protein]_C3H3O3SR + Hexadecanoyl-[acp]_C16H31OSR -> CO2_CO2 + Acyl-carrier protein_HSR + 3-Oxostearoyl-[acp]_C18H33O2SR | several | - | PICST_64208 | -
r415: Oleoyl-[acyl-carrier protein] hydrolase | H2O_H2O + Hexadecanoyl-[acp]_C16H31OSR -> Acyl-carrier protein_HSR + Hexadecanoic acid_C16H32O2 | several | - | PICST_80966 and PICST_85125 | -
r416: Dodecanoyl-[acyl-carrier-protein] hydrolase | H2O_H2O + Dodecanoyl-[acyl-carrier protein]_C12H23OSR -> Acyl-carrier protein_HSR + Dodecanoic acid_C12H24O2 | several | - | PICST_80966 and PICST_85125 | -
r417: Tetradecanoyl-[acyl-carrier-protein] hydrolase | H2O_H2O + Tetradecanoyl-[acp]_C14H27OSR -> Acyl-carrier protein_HSR + Tetradecanoic acid_C14H28O2 | several | - | PICST_80966 and PICST_85125 | -
r932: (3R)-3-Hydroxybutanoyl-[acyl-carrier-protein] hydro-lyase | (3R)-3-Hydroxybutanoyl-[acyl-carrier protein]_C4H7O2SR -> H2O_H2O + But-2-enoyl-[acyl-carrier protein]_C4H5OSR | several | - | - | -
r933: (3R)-3-Hydroxypalmitoyl-[acyl-carrier-protein] hydro-lyase | (3R)-3-Hydroxytetradecanoyl-[acyl-carrier protein]_C14H27O2SR -> H2O_H2O + trans-Tetradec-2-enoyl-[acp]_C14H25OSR | several | - | - | -
r934: (3R)-3-Hydroxypalmitoyl-[acyl-carrier-protein] hydro-lyase | (3R)-3-Hydroxytetradecanoyl-[acyl-carrier protein]_C14H27O2SR -> H2O_H2O + trans-Tetradec-2-enoyl-[acp]_C14H25OSR | several | - | - | -
r935: (3R)-3-Hydroxybutanoyl-[acyl-carrier-protein] hydro-lyase | (3R)-3-Hydroxybutanoyl-[acyl-carrier protein]_C4H7O2SR -> H2O_H2O + But-2-enoyl-[acyl-carrier protein]_C4H5OSR | several | - | - | -
r936: (3R)-3-Hydroxybutanoyl-[acyl-carrier-protein] hydro-lyase | (3R)-3-Hydroxybutanoyl-[acyl-carrier protein]_C4H7O2SR -> H2O_H2O + But-2-enoyl-[acyl-carrier protein]_C4H5OSR | several | - | - | -
r937: (3R)-3-Hydroxybutanoyl-[acyl-carrier-protein] hydro-lyase | (R)-3-Hydroxyhexanoyl-[acp]_C6H11O2SR -> H2O_H2O + trans-Hex-2-enoyl-[acp]_C6H9OSR | several | - | - | -
r938: (3R)-3-Hydroxybutanoyl-[acyl-carrier-protein] hydro-lyase | (3R)-3-Hydroxyoctanoyl-[acyl-carrier protein]_C8H15O2SR -> H2O_H2O + trans-Oct-2-enoyl-[acp]_C8H13OSR | several | - | - | -
r939: (3R)-3-Hydroxybutanoyl-[acyl-carrier-protein] hydro-lyase | (3R)-3-Hydroxydecanoyl-[acyl-carrier protein]_C10H19O2SR -> H2O_H2O + trans-Dec-2-enoyl-[acp]_C10H17OSR | several | - | - | -
r940: (3R)-3-Hydroxybutanoyl-[acyl-carrier-protein] hydro-lyase | (R)-3-Hydroxydodecanoyl-[acp]_C12H23O2SR -> H2O_H2O + trans-Dodec-2-enoyl-[acp]_C12H21OSR | several | - | - | -
r941: (3R)-3-Hydroxypalmitoyl-[acyl-carrier-protein] hydro-lyase | (3R)-3-Hydroxypalmitoyl-[acyl-carrier protein]_C16H31O2SR -> H2O_H2O + trans-Hexadec-2-enoyl-[acp]_C16H29OSR | several | - | - | -